Lipopolysaccharide biosynthesis in Blautia hydrogenotrophica
Subsystem of 53443.0 (lanl/friendlyNets), a genome-scale metabolic model of Blautia hydrogenotrophica. It holds 3 reactions and 4 genes.
The model file names no subsystems; reactions are grouped by the subsystem or pathway that their identifiers have in BiGG, VMH, KEGG or MetaCyc, so a group may be only a fragment of its pathway.

1. 3-Deoxy-D-manno-octulosonate-8-phosphate 8-phosphohydrolase, EC 3.1.3.45
   3-Deoxy-D-manno-octulosonate8-phosphate + H2O => KDO + Phosphate  (cytosol)
   Genes: WP_242648387.1

2. CTP:3-deoxy-D-manno-octulosonate cytidylyltransferase, EC 2.7.7.38
   CTP + KDO => CMP-KDO + PPi + H+  (cytosol)
   Genes: WP_005947788.1

3. (R)-3-Hydroxytetradecanoly-[acyl-carrier-protein]:UDP-N-acetyl-glucosamine 3-O-(3-hydroxytetradecanoyl)transferase, EC 2.3.1.129
   UDP-N-acetylglucosamine + H+ + HMA => UDP-3-O-(beta-hydroxymyristoyl)-N-acetylglucosamine + ACP  (cytosol)
   Genes: WP_005945191.1 or WP_005948702.1

Genes: WP_242648387.1, WP_005947788.1, WP_005945191.1, WP_005948702.1